One subsystem of 1249651.3 (emmamglass/Bacterial_Pathogens_GENRE_Database), a genome-scale metabolic model of Ehrlichia chaffeensis str. Heartland: 3 reactions and 5 genes.
The model file names no subsystems; reactions are grouped by the subsystem or pathway that their identifiers have in BiGG, VMH, KEGG or MetaCyc, so a group may be only a fragment of its pathway.
Identifiers like ech:ECH_0332 are KEGG genes, often of other species, which seem to stand in for this genome's matching genes.

- 2-Phosphoglycolate + H2O => Phosphate + Glycolate in the cytosol. Phosphoglycolate Phosphatase, Glyoxysomal (EC 3.1.3.18), encoded by ech:ECH_0332.
- NAD + Glycine + Tetrahydrofolate <=> NADH + CO2 + NH3 + 5-10-Methylenetetrahydrofolate in the cytosol. Aminomethyltransferase (EC 1.4.4.2, 1.8.1.4, 2.1.2.10), encoded by ech:ECH_0992 or ech:ECH_0509 or mym:A176_000558.
- NAD + Formate => NADH + CO2 in the cytosol. Nad+ Oxidoreductase (EC 1.17.1.9, 1.2.1.2), encoded by hyl:LPB072_06730.

Subsystem: Glyoxylate and dicarboxylate metabolism